One subsystem of Core_model_1_0_0_alpha (Subasree514/Flux_Simulations), a genome-scale metabolic model of an organism or community that the file does not name: 3 reactions.

1. ACETYLGLUTKIN-RXN:Acetylglutamate kinase, EC 2.7.2.8
   ACETYL-GLU + ATP -> N-ACETYL-GLUTAMYL-P + ADP  (plastid)

2. N-ACETYLGLUTPREDUCT-RXN:N-acetyl-γ-glutamyl-phosphate reductase, EC 1.2.1.38
   H+ + N-ACETYL-GLUTAMYL-P + NADPH -> NADP + Pi + N-acetyl-L-glutamate 5-semialdehyde  (plastid)

3. ACETYLORNTRANSAM-RXN:Acetylornithine aminotransferase, EC 2.6.1.11
   L-Glutamate + N-acetyl-L-glutamate 5-semialdehyde -> N-ALPHA-ACETYLORNITHINE + 2-KETOGLUTARATE  (plastid)

Subsystem: L-ornithine biosynthesis I